Purine metabolism - Eubacterium siraeum 70/3
KEGG pathway esu00230
Organism: Eubacterium siraeum 70/3 (Prokaryotes > Bacteria > Clostridia > unclassified Oscillospiraceae)
Projected from a reference pathway through KEGG orthologs, so not all of it need apply to this organism.
Class: Metabolism > Nucleotide metabolism

De novo purine biosynthesis, PRPP + glutamine => IMP (module M00048, partly present)
1) 5-Phospho-alpha-D-ribose 1-diphosphate + L-Glutamine => 5-Phosphoribosylamine. 5-Phosphoribosylamine + Diphosphate + L-Glutamate <=> L-Glutamine + 5-Phospho-alpha-D-ribose 1-diphosphate + H2O (R01072, EC 2.4.2.14). Catalysed by amidophosphoribosyltransferase: EUS_18280, EUS_18290.
2) 5-Phosphoribosylamine => 5'-Phosphoribosylglycinamide. ATP + 5-Phosphoribosylamine + Glycine <=> ADP + Orthophosphate + 5'-Phosphoribosylglycinamide (R04144, EC 6.3.4.13). Catalysed by phosphoribosylamine---glycine ligase: EUS_18370.
3) 5'-Phosphoribosylglycinamide => 5'-Phosphoribosyl-N-formylglycinamide. 10-Formyltetrahydrofolate + 5'-Phosphoribosylglycinamide <=> Tetrahydrofolate + 5'-Phosphoribosyl-N-formylglycinamide (R04325, EC 2.1.2.2). Catalysed by phosphoribosylglycinamide formyltransferase 1: EUS_18310.
4) 5'-Phosphoribosyl-N-formylglycinamide => 2-(Formamido)-N1-(5'-phosphoribosyl)acetamidine. ATP + 5'-Phosphoribosyl-N-formylglycinamide + L-Glutamine + H2O <=> ADP + Orthophosphate + 2-(Formamido)-N1-(5'-phosphoribosyl)acetamidine + L-Glutamate (R04463, EC 6.3.5.3). Catalysed by phosphoribosylformylglycinamidine synthase: EUS_07110.
5) 2-(Formamido)-N1-(5'-phosphoribosyl)acetamidine => Aminoimidazole ribotide. ATP + 2-(Formamido)-N1-(5'-phosphoribosyl)acetamidine <=> ADP + Orthophosphate + Aminoimidazole ribotide (R04208, EC 6.3.3.1). Catalysed by phosphoribosylformylglycinamidine cyclo-ligase: EUS_18300.
6) Aminoimidazole ribotide => 5-Carboxyamino-1-(5-phospho-D-ribosyl)imidazole. Reaction R07404. No gene is listed for this step.
7) 5-Carboxyamino-1-(5-phospho-D-ribosyl)imidazole <=> 1-(5-Phospho-D-ribosyl)-5-amino-4-imidazolecarboxylate (R07405, EC 5.4.99.18). Catalysed by 5-(carboxyamino)imidazole ribonucleotide mutase: EUS_18260.
8) 1-(5-Phospho-D-ribosyl)-5-amino-4-imidazolecarboxylate <=> 1-(5'-Phosphoribosyl)-5-amino-4-(N-succinocarboxamide)-imidazole. Reaction R04591. No gene is listed for this step.
9) 1-(5'-Phosphoribosyl)-5-amino-4-(N-succinocarboxamide)-imidazole <=> 1-(5'-Phosphoribosyl)-5-amino-4-imidazolecarboxamide. 1-(5'-Phosphoribosyl)-5-amino-4-(N-succinocarboxamide)-imidazole <=> Fumarate + 1-(5'-Phosphoribosyl)-5-amino-4-imidazolecarboxamide (R04559, EC 4.3.2.2). Catalysed by adenylosuccinate lyase: EUS_28160.
10) 1-(5'-Phosphoribosyl)-5-amino-4-imidazolecarboxamide => 1-(5'-Phosphoribosyl)-5-formamido-4-imidazolecarboxamide. 10-Formyltetrahydrofolate + 1-(5'-Phosphoribosyl)-5-amino-4-imidazolecarboxamide <=> Tetrahydrofolate + 1-(5'-Phosphoribosyl)-5-formamido-4-imidazolecarboxamide (R04560, EC 2.1.2.3). Catalysed by phosphoribosylaminoimidazolecarboxamide formyltransferase / IMP cyclohydrolase: EUS_18330.
11) 1-(5'-Phosphoribosyl)-5-formamido-4-imidazolecarboxamide <=> IMP. IMP + H2O <=> 1-(5'-Phosphoribosyl)-5-formamido-4-imidazolecarboxamide (R01127, EC 3.5.4.10). Catalysed by phosphoribosylaminoimidazolecarboxamide formyltransferase / IMP cyclohydrolase: EUS_18330; IMP cyclohydrolase: EUS_18320.

Guanine ribonucleotide biosynthesis, IMP => GDP,GTP (module M00050, partly present)
1) IMP => Xanthosine 5'-phosphate. IMP + NAD+ + H2O <=> Xanthosine 5'-phosphate + NADH + H+ (R01130, EC 1.1.1.205). Catalysed by IMP dehydrogenase: EUS_25540.
2) Xanthosine 5'-phosphate => GMP. ATP + Xanthosine 5'-phosphate + Ammonia <=> AMP + Diphosphate + GMP (R01230, EC 6.3.5.2). Catalysed by GMP synthase (glutamine-hydrolysing): EUS_06320. Alternatively: ATP + Xanthosine 5'-phosphate + L-Glutamine + H2O <=> AMP + Diphosphate + GMP + L-Glutamate (R01231, EC 6.3.5.2). Catalysed by GMP synthase (glutamine-hydrolysing): EUS_06320.
3) GMP <=> GDP. ATP + GMP <=> ADP + GDP (R00332, EC 2.7.4.8). Catalysed by guanylate kinase: EUS_09620.
4) GDP <=> GTP. Reaction R00330. No gene is listed for this step.

Adenine ribonucleotide biosynthesis, IMP => ADP,ATP (module M00049, partly present)
1) IMP => N6-(1,2-Dicarboxyethyl)-AMP. GTP + IMP + L-Aspartate <=> GDP + Orthophosphate + N6-(1,2-Dicarboxyethyl)-AMP (R01135, EC 6.3.4.4). Catalysed by adenylosuccinate synthase: EUS_15380.
2) N6-(1,2-Dicarboxyethyl)-AMP => AMP. N6-(1,2-Dicarboxyethyl)-AMP <=> Fumarate + AMP (R01083, EC 4.3.2.2). Catalysed by adenylosuccinate lyase: EUS_28160.
3) AMP <=> ADP. ATP + AMP <=> 2 ADP (R00127, EC 2.7.4.3). Catalysed by adenylate kinase: EUS_27820.
4) ADP <=> ATP. Reaction R00331. No gene is listed for this step.

Further reactions
  Inosine <=> Hypoxanthine. Inosine + Orthophosphate <=> Hypoxanthine + alpha-D-Ribose 1-phosphate (R01863, EC 2.4.2.1). Catalysed by purine-nucleoside phosphorylase: EUS_22960.
  Guanosine <=> Guanine. Guanosine + Orthophosphate <=> Guanine + alpha-D-Ribose 1-phosphate (R02147, EC 2.4.2.1). Catalysed by purine-nucleoside phosphorylase: EUS_22960.
  D-Ribose 5-phosphate => 5-Phospho-alpha-D-ribose 1-diphosphate. ATP + D-Ribose 5-phosphate <=> AMP + 5-Phospho-alpha-D-ribose 1-diphosphate (R01049, EC 2.7.6.1). Catalysed by ribose-phosphate pyrophosphokinase: EUS_13880.
  Adenine <=> Deoxyadenosine. Deoxyadenosine + Orthophosphate <=> Adenine + 2-Deoxy-D-ribose 1-phosphate (R02557, EC 2.4.2.1). Catalysed by purine-nucleoside phosphorylase: EUS_22960.
  dAMP <=> dADP. ATP + dAMP <=> ADP + dADP (R01547, EC 2.7.4.3). Catalysed by adenylate kinase: EUS_27820.
  Deoxyinosine <=> Hypoxanthine. Deoxyinosine + Orthophosphate <=> Hypoxanthine + 2-Deoxy-D-ribose 1-phosphate (R02748, EC 2.4.2.1). Catalysed by purine-nucleoside phosphorylase: EUS_22960.
  Adenosine <=> Adenine. Adenosine + Orthophosphate <=> Adenine + alpha-D-Ribose 1-phosphate (R01561, EC 2.4.2.1). Catalysed by purine-nucleoside phosphorylase: EUS_22960.
  Xanthine => Xanthosine 5'-phosphate. Xanthosine 5'-phosphate + Diphosphate <=> Xanthine + 5-Phospho-alpha-D-ribose 1-diphosphate (R02142, EC 2.4.2.22). Catalysed by xanthine phosphoribosyltransferase: EUS_22130.
  Xanthosine <=> Xanthine. Xanthosine + Orthophosphate <=> Xanthine + alpha-D-Ribose 1-phosphate (R02297, EC 2.4.2.1). Catalysed by purine-nucleoside phosphorylase: EUS_22960.
  ATP => dATP. ATP + Formate <=> dATP + CO2 + H2O (R11634, EC 1.1.98.6). Catalysed by ribonucleoside-triphosphate reductase (formate): EUS_12420.
  Guanine => GMP. GMP + Diphosphate <=> Guanine + 5-Phospho-alpha-D-ribose 1-diphosphate (R01229, EC 2.4.2.22). Catalysed by xanthine phosphoribosyltransferase: EUS_22130.
  dGMP <=> dGDP. ATP + dGMP <=> ADP + dGDP (R02090, EC 2.7.4.8). Catalysed by guanylate kinase: EUS_09620.
  N6-Succino-2-amino-2'-deoxyadenylate => dZMP. N6-Succino-2-amino-2'-deoxyadenylate <=> dZMP + Fumarate (R12851, EC 4.3.2.2). Catalysed by adenylosuccinate lyase: EUS_28160.
  dZMP => dZDP. dZMP + ATP <=> dZDP + ADP (R12852, EC 2.7.4.8). Catalysed by guanylate kinase: EUS_09620.
  Deoxyguanosine <=> Guanine. Deoxyguanosine + Orthophosphate <=> Guanine + 2-Deoxy-D-ribose 1-phosphate (R01969, EC 2.4.2.1). Catalysed by purine-nucleoside phosphorylase: EUS_22960.
  GTP => Guanosine 3'-diphosphate 5'-triphosphate. ATP + GTP <=> AMP + Guanosine 3'-diphosphate 5'-triphosphate (R00429, EC 2.7.6.5). Catalysed by GTP diphosphokinase / guanosine-3',5'-bis(diphosphate) 3'-diphosphatase: EUS_15010.
  Guanosine 3',5'-bis(diphosphate) <=> GDP. Guanosine 3',5'-bis(diphosphate) + H2O <=> GDP + Diphosphate (R00336, EC 3.1.7.2). Catalysed by GTP diphosphokinase / guanosine-3',5'-bis(diphosphate) 3'-diphosphatase: EUS_15010.
  GTP => dGTP. GTP + Formate <=> dGTP + CO2 + H2O (R11633, EC 1.1.98.6). Catalysed by ribonucleoside-triphosphate reductase (formate): EUS_12420.
  ADP-ribose => D-Ribose 5-phosphate. ADP-ribose + H2O <=> AMP + D-Ribose 5-phosphate (R01054, EC 3.6.1.13, 3.6.1.-). Catalysed by ADP-ribose diphosphatase: EUS_07240.
  alpha-D-Ribose 1-phosphate <=> D-Ribose 5-phosphate (R01057, EC 5.4.2.2). Catalysed by phosphoglucomutase: EUS_21740.

Modules complete in this genome
  PRPP biosynthesis, ribose-5P => PRPP (M00005)
